One subsystem of Lactobacillus gasseri 130918 (Tjmoutinho/Lactobacillus), a genome-scale metabolic model of Lactobacillus gasseri 130918: 7 reactions and 8 genes.
The model file names no subsystems; reactions are grouped by the subsystem or pathway that their identifiers have in BiGG, VMH, KEGG or MetaCyc, so a group may be only a fragment of its pathway.

1. D-xylose aldose-ketose-isomerase, EC 5.3.1.5
   Xylose <=> D-Lyxulose  (cytosol)
   Genes: 1403312_._3_._peg_._623

2. UTP:alpha-D-glucose-1-phosphate uridylyltransferase, EC 2.7.7.9
   UTP + Glucose-1-phosphate <=> PPi + UDP-glucose  (cytosol)
   Genes: 1403312_._3_._peg_._1289

3. rxn05122, EC 3.2.1.67
   H2O + Digalacturonate <=> 2 D-Galacturonate  (cytosol)
   Genes: 1403312_._3_._peg_._244

4. L-ribulose-5-phosphate 3-epimerase, EC 5.-.-.-, 5.1.3.1, 5.1.3.22
   L-ribulose-5-phosphate <=> L-Xylulose 5-phosphate  (cytosol)
   Genes: 1403312_._3_._peg_._553

5. L-Arabitol:NADP+ 1-oxidoreductase, EC 1.1.1.21
   NADP + L-Lyxitol <=> NADPH + H+ + L-Arabinose  (cytosol)
   Genes: 1403312_._3_._peg_._356 or 1403312_._3_._peg_._870

6. L-Arabinose aldose-ketose-isomerase, EC 5.3.1.4
   L-Arabinose <=> L-Ribulose  (cytosol)
   Genes: 1403312_._3_._peg_._616

7. L-xylulose 1-phosphate glycolaldehyde-lyase (glycerone-phosphate-forming), EC 4.1.2.19
   L-Xylulose 1-phosphate <=> Glycerone-phosphate + Glycolaldehyde  (cytosol)
   Genes: 1403312_._3_._peg_._1303

Subsystem: Pentose and glucuronate interconversions